867914.5 (emmamglass/PATHGENN): Nitrotoluene degradation
Organism: Staphylococcus aureus LAC
4 reactions and 2 genes.
The model file names no subsystems; reactions are grouped by the subsystem or pathway that their identifiers have in BiGG, VMH, KEGG or MetaCyc, so a group may be only a fragment of its pathway.
Identifiers like mmw:Mmwyl1_3894 are KEGG genes, often of other species, which seem to stand in for this genome's matching genes.

- Trinitrotoluene + 2 NADPH + 2 H+ <=> 4-Hydroxylamino-2,6-dinitrotoluene + H2O + 2 NADP in the cytosol. rxn07804 (EC 1.-.-.-), encoded by mmw:Mmwyl1_3894.
- 2 NADH + 2 H+ + Trinitrotoluene <=> H2O + 2 NAD + 4-Hydroxylamino-2,6-dinitrotoluene in the cytosol. rxn07807 (EC 1.-.-.-), encoded by mmw:Mmwyl1_3894.
- 2 NADH + 2 H+ + Trinitrotoluene <=> 2-Hydroxylamino-4,6-dinitrotoluene + H2O + 2 NAD in the cytosol. rxn07832 (EC 1.-.-.-), encoded by mmw:Mmwyl1_3894.
- 2,4-Diamino-6-nitrotoluene + Acetyl-CoA => 4-Acetamido-2-amino-6-nitrotoluene + CoA in the cytosol. acetyl-CoA:2,4-diamino-6-nitrotoluene N-acetyltransferase (EC 2.3.1.5), encoded by pbj:VN24_21995.